Glutamate Metabolism in Salmonella enterica subsp. enterica serovar Typhimurium str. LT2
Subsystem of salmonella_fbc (bmoreau/cobrapy), a genome-scale metabolic model of Salmonella enterica subsp. enterica serovar Typhimurium str. LT2. It holds 3 reactions and 3 genes.

- H2O + L-Glutamine -> L-Glutamate + Ammonium in the cytoplasm. glutaminase (EC 1.4.1.13, 1.4.7.1, 3.5.1.2), encoded by yneH.
- Nicotinamide-adenine-dinucleotide-phosphate + L-Glutamate + H2O <-> Nicotinamide-adenine-dinucleotide-phosphate--reduced + H + Ammonium + 2-Oxoglutarate in the cytoplasm. glutamate dehydrogenase NADP (EC 1.4.1.13, 1.4.1.3, 1.4.1.4), encoded by gdhA.
- L-Glutamine + H2O -> L-Glutamate + Ammonium in the periplasm. glutaminase (EC 1.4.1.13, 1.4.7.1, 3.5.1.2), encoded by ansB.